Cardiolipin Biosynthesis CL(a-13:0/i-12:0/i-12:0/a-13:0)[rac] (SMP0375590)

Organism: Homo sapiens
Category: Metabolite Pathway / Metabolic

Summary:
Cardiolipin (CL) is an important component of the inner mitochondrial membrane where it constitutes about 20% of the total lipid composition. It is essential for the optimal function of numerous enzymes that are involved in mitochondrial energy metabolism (Wikipedia). Cardiolipin biosynthesis occurs mainly in the mitochondria, but there also exists an alternative synthesis route for CDP-diacylglycerol that takes place in the endoplasmic reticulum. This second route may supplement this pathway. All membrane-localized enzymes are coloured dark green in the image. First, dihydroxyacetone phosphate (or glycerone phosphate) from glycolysis is used by the cytosolic enzyme glycerol-3-phosphate dehydrogenase [NAD(+)] to synthesize sn-glycerol 3-phosphate. Second, the mitochondrial outer membrane enzyme glycerol-3-phosphate acyltransferase esterifies an acyl-group to the sn-1 position of sn-glycerol 3-phosphate to form 1-acyl-sn-glycerol 3-phosphate (lysophosphatidic acid or LPA). Third, the enzyme 1-acyl-sn-glycerol-3-phosphate acyltransferase converts LPA into phosphatidic acid (PA or 1,2-diacyl-sn-glycerol 3-phosphate) by esterifying an acyl-group to the sn-2 position of the glycerol backbone. PA is then transferred to the inner mitochondrial membrane to continue cardiolipin synthesis. Fourth, magnesium-dependent phosphatidate cytidylyltransferase catalyzes the conversion of PA into CDP-diacylglycerol. Fifth, CDP-diacylglycerol--glycerol-3-phosphate 3-phosphatidyltransferase synthesizes phosphatidylglycerophosphate (PGP). Sixth, phosphatidylglycerophosphatase and protein-tyrosine phosphatase dephosphorylates PGP to form phosphatidylglycerol (PG). Last, cardiolipin synthase catalyzes the synthesis of cardiolipin by transferring a phosphatidyl group from a second CDP-diacylglycerol to PG. It requires a divalent metal cation cofactor.

Reactions among these elements:
1. Dihydroxyacetone phosphate + NADH => Glycerol 3-phosphate + NAD; catalysed by Glycerol-3-phosphate dehydrogenase [NAD(+)], cytoplasmic (GPD1)
2. Anteisotridecanoyl-CoA + Glycerol 3-phosphate => Coenzyme A + LysoPA(a-13:0/0:0); catalysed by Glycerol-3-phosphate acyltransferase (GPAM)
3. LysoPA(a-13:0/0:0) + Isododecanoyl-CoA => PA(a-13:0/i-12:0) + Coenzyme A; catalysed by 1-Acyl-sn-glycerol-3-phosphate acyltransferase epsilon (AGPAT5)
4. Cytidine triphosphate + PA(a-13:0/i-12:0) => Pyrophosphate + CDP-DG(a-13:0/i-12:0); catalysed by Phosphatidate cytidylyltransferase 2 (CDS2)
5. CDP-DG(a-13:0/i-12:0) + Glycerol 3-phosphate => PGP(a-13:0/i-12:0) + Cytidine monophosphate; catalysed by CDP-diacylglycerol--glycerol-3-phosphate 3-phosphatidyltransferase, mitochondrial (PGS1)

Proteins:
Glycerol-3-phosphate dehydrogenase [NAD(+)], cytoplasmic (GPD1, P21695); 1-Acyl-sn-glycerol-3-phosphate acyltransferase epsilon (AGPAT5, Q9NUQ2); Phosphatidate cytidylyltransferase 2 (CDS2, O95674); CDP-diacylglycerol--glycerol-3-phosphate 3-phosphatidyltransferase, mitochondrial (PGS1, Q32NB8); Phosphatidylglycerophosphatase and protein-tyrosine phosphatase 1 (PTPMT1, Q8WUK0); Cardiolipin synthase (CRLS1, Q9UJA2); Glycerol-3-phosphate acyltransferase

Genes in the diagram:
GPAM

Metabolites:
Anteisotridecanoyl-CoA; CDP-DG(a-13:0/i-12:0); CDP-DG(i-12:0/a-13:0); Coenzyme A; Cytidine monophosphate; Cytidine triphosphate; Dihydroxyacetone phosphate; Glycerol 3-phosphate; Hydrogen Ion; Isododecanoyl-CoA; LysoPA(a-13:0/0:0); NAD; NADH; PA(a-13:0/i-12:0); PG(16:0/16:0); PGP(a-13:0/i-12:0); Phosphate; Pyrophosphate; Water

References:
PMID 16678169, PMID 21173190, PMID 22409430, PMID 16460752, PMID 24549054, PMID 7772607, PMID 14702039, PMID 17974005